Reactions with no subsystem in Gloeobacter kilaueensis JS1 (part 1 of 2)
Subsystem of KBase model GCF_000484535.1, a genome-scale metabolic model of Gloeobacter kilaueensis JS1. It holds 212 reactions and 194 genes.

1. FACOAL160(ISO) (rxn05250_c0), EC 6.2.1.3
   ATP + CoA + fa6 -> PPi + AMP + fa6coa  (cytosol)
   Genes: GKIL_RS01200 and GKIL_RS08030

2. isohexadecanoyl-1-acylglycerol-3-phosphate O-acyltransferase (rxn10219_c0), EC 2.3.1.51
   fa6coa + 1-isohexadecanoyl-sn-glycerol 3-phosphate -> CoA + H+ + 1,2-diisohexadecanoyl-sn-glycerol 3-phosphate  (cytosol)
   Genes: GKIL_RS07940

3. isohexadecanoyl-phosphatidate cytidylyltransferase (rxn10225_c0), EC 2.7.7.41
   CTP + 1,2-diisohexadecanoyl-sn-glycerol 3-phosphate <-> PPi + H+ + CDP-1,2-diisohexadecanoylglycerol  (cytosol)
   Genes: GKIL_RS13195

4. isohexadecanoyl-CDPdiacylglycerol:sn-glycerol-3-phosphate 3-phosphatidyltransferase (rxn10264_c0), EC 2.7.8.5
   Glycerol-3-phosphate + CDP-1,2-diisohexadecanoylglycerol <-> CMP + Diisohexadecanoylphosphatidylglycerophosphate  (cytosol)
   Genes: GKIL_RS03310

5. isohexadecanoyl-Diacylglycerol kinase (rxn10258_c0), EC 2.7.1.107
   ATP + 1,2-Diisohexadecanoyl-sn-glycerol <-> ADP + 1,2-diisohexadecanoyl-sn-glycerol 3-phosphate  (cytosol)
   Genes: GKIL_RS06585

6. isohexadecanoyl-glycerol-3-phosphate O-acyltransferase (rxn10210_c0), EC 2.3.1.15
   Glycerol-3-phosphate + fa6coa -> CoA + 1-isohexadecanoyl-sn-glycerol 3-phosphate  (cytosol)
   Genes: GKIL_RS05840 and GKIL_RS05890

7. 14-methyl-pentadecanoyl-ACP:[acyl-carrier-protein] transferase (rxn05456_c0), EC 2.3.1.0
   CoA + 2 H+ + 14-methyl-pentadecanoyl-ACP <-> fa6coa + ACP  (cytosol)
   Genes: GKIL_RS08840 and GKIL_RS08885 and GKIL_RS08890 and GKIL_RS08895 and GKIL_RS22555 and GKIL_RS03945

8. [Acyl-carrier-protein] acetyltransferase (rxn05457_c0)
   CoA + Myristoyl-ACP <-> Myristoyl-CoA + ACP  (cytosol)
   Genes: GKIL_RS08885 and GKIL_RS08840 and GKIL_RS08890 and GKIL_RS08895 and GKIL_RS22555 and GKIL_RS03945

9. myristoyl-glycerol-3-phosphate O-acyltransferase (rxn10203_c0), EC 2.3.1.15
   Glycerol-3-phosphate + Myristoyl-CoA -> CoA + 1-tetradecanoyl-sn-glycerol 3-phosphate  (cytosol)
   Genes: GKIL_RS05840 and GKIL_RS05890

10. myristoyl-1-acylglycerol-3-phosphate O-acyltransferase (rxn10212_c0), EC 2.3.1.51
   H+ + Myristoyl-CoA + 1-tetradecanoyl-sn-glycerol 3-phosphate -> CoA + 1,2-ditetradecanoyl-sn-glycerol 3-phosphate  (cytosol)
   Genes: GKIL_RS07940

11. stearyl-ACP:[acyl-carrier-protein] transferase (rxn05459_c0), EC 2.3.1.3
   CoA + H+ + Octodecanoyl-ACP <-> strcoa + ACP  (cytosol)
   Genes: GKIL_RS08840 and GKIL_RS08885 and GKIL_RS08890 and GKIL_RS08895 and GKIL_RS22555 and GKIL_RS03945

12. stearoyl-1-acylglycerol-3-phosphate O-acyltransferase (rxn10213_c0), EC 2.3.1.51
   H+ + strcoa + 1-octadecanoyl-sn-glycerol 3-phosphate -> CoA + 1,2-dioctadecanoyl-sn-glycerol 3-phosphate  (cytosol)
   Genes: GKIL_RS07940

13. 13-methyl-tetra-decanoyl-ACP:[acyl-carrier-protein] transferase (rxn05453_c0), EC 2.3.1.0
   CoA + 2 H+ + 13-methyl-tetra-decanoyl-ACP <-> fa3coa + ACP  (cytosol)
   Genes: GKIL_RS08885 and GKIL_RS08840 and GKIL_RS08890 and GKIL_RS08895 and GKIL_RS22555 and GKIL_RS03945

14. isopentadecanoyl-glycerol-3-phosphate O-acyltransferase (rxn10208_c0), EC 2.3.1.15
   Glycerol-3-phosphate + fa3coa -> CoA + 1-isopentadecanoyl-sn-glycerol 3-phosphate  (cytosol)
   Genes: GKIL_RS05840 and GKIL_RS05890

15. isopentadecanoyl-1-acylglycerol-3-phosphate O-acyltransferase (rxn10217_c0), EC 2.3.1.51
   fa3coa + 1-isopentadecanoyl-sn-glycerol 3-phosphate -> CoA + H+ + 1,2-diisopentadecanoyl-sn-glycerol 3-phosphate  (cytosol)
   Genes: GKIL_RS07940

16. isopentadecanoyl-Diacylglycerol kinase (rxn10256_c0), EC 2.7.1.107
   ATP + 1,2-Diisopentadecanoyl-sn-glycerol <-> ADP + 1,2-diisopentadecanoyl-sn-glycerol 3-phosphate  (cytosol)
   Genes: GKIL_RS06585

17. isopentadecanoyl-phosphatidate cytidylyltransferase (rxn10223_c0), EC 2.7.7.41
   CTP + 1,2-diisopentadecanoyl-sn-glycerol 3-phosphate <-> PPi + H+ + CDP-1,2-diisopentadecanoylglycerol  (cytosol)
   Genes: GKIL_RS13195

18. isopentadecanoyl-CDPdiacylglycerol:sn-glycerol-3-phosphate 3-phosphatidyltransferase (rxn10262_c0), EC 2.7.8.5
   Glycerol-3-phosphate + CDP-1,2-diisopentadecanoylglycerol <-> CMP + Diisopentadecanoylphosphatidylglycerophosphate  (cytosol)
   Genes: GKIL_RS03310

19. 2-methylbutanoyl-CoA:[acyl-carrier-protein] transferase (rxn05358_c0), EC 2.3.1.0
   2-Methylbutyryl-CoA + ACP <-> CoA + H+ + 2-methylbutyryl-ACP  (cytosol)
   Genes: GKIL_RS08885 and GKIL_RS08840 and GKIL_RS08890 and GKIL_RS08895 and GKIL_RS22555 and GKIL_RS03945

20. 4-methyl-3-oxo-hexanoyl-ACP:malonyl-[acyl-carrier-protein] C-acyltransferase (decarboxylating) (rxn05359_c0), EC 2.3.1.0
   Malonyl-acyl-carrierprotein- + 2-methylbutyryl-ACP -> CO2 + ACP + 4-methyl-3-oxo-hexanoyl-ACP  (cytosol)
   Genes: GKIL_RS03095 and GKIL_RS00970 and GKIL_RS19455

21. 2-methylpropionyl-CoA:[acyl-carrier-protein] transferase (rxn05408_c0), EC 2.3.1.0
   Isobutyryl-CoA + ACP <-> CoA + H+ + isobutyryl-ACP  (cytosol)
   Genes: GKIL_RS08885 and GKIL_RS08840 and GKIL_RS08890 and GKIL_RS08895 and GKIL_RS22555 and GKIL_RS03945

22. 2-methylpropionyl-ACP:malonyl-[acyl-carrier-protein] C-acyltransferase (decarboxylating) (rxn05409_c0), EC 2.3.1.0
   Malonyl-acyl-carrierprotein- + isobutyryl-ACP -> CO2 + ACP + 4-methyl-3-oxo-pentanoyl-ACP  (cytosol)
   Genes: GKIL_RS03095 and GKIL_RS00970 and GKIL_RS19455

23. 14-methyl-hexa-decanoyl-ACP:[acyl-carrier-protein] transferase (rxn05452_c0), EC 2.3.1.0
   CoA + 2 H+ + 14-methyl-hexa-decanoyl-ACP <-> fa12coa + ACP  (cytosol)
   Genes: GKIL_RS08885 and GKIL_RS08840 and GKIL_RS08890 and GKIL_RS08895 and GKIL_RS22555 and GKIL_RS03945

24. anteisoheptadecanoyl-1-acylglycerol-3-phosphate O-acyltransferase (rxn10215_c0), EC 2.3.1.51
   fa12coa + 1-anteisoheptadecanoyl-sn-glycerol 3-phosphate -> CoA + H+ + 1,2-dianteisoheptadecanoyl-sn-glycerol 3-phosphate  (cytosol)
   Genes: GKIL_RS07940

25. anteisoheptadecanoyl-Diacylglycerol kinase (rxn10254_c0), EC 2.7.1.107
   ATP + 1,2-Dianteisoheptadecanoyl-sn-glycerol <-> ADP + 1,2-dianteisoheptadecanoyl-sn-glycerol 3-phosphate  (cytosol)
   Genes: GKIL_RS06585

26. anteisoheptadecanoyl-phosphatidate cytidylyltransferase (rxn10221_c0), EC 2.7.7.41
   CTP + 1,2-dianteisoheptadecanoyl-sn-glycerol 3-phosphate <-> PPi + H+ + CDP-1,2-dianteisoheptadecanoylglycerol  (cytosol)
   Genes: GKIL_RS13195

27. anteisoheptadecanoyl-CDPdiacylglycerol:sn-glycerol-3-phosphate 3-phosphatidyltransferase (rxn10260_c0), EC 2.7.8.5
   Glycerol-3-phosphate + CDP-1,2-dianteisoheptadecanoylglycerol <-> CMP + Dianteisoheptadecanoylphosphatidylglycerophosphate  (cytosol)
   Genes: GKIL_RS03310

28. anteisoheptadecanoyl-Phosphatidylglycerophosphate phosphohydrolase (rxn10266_c0), EC 3.1.3.27
   H2O + Dianteisoheptadecanoylphosphatidylglycerophosphate -> Phosphate + H+ + Dianteisoheptadecanoylphosphatidylglycerol  (cytosol)

29. anteisoheptadecanoyl-cardiolipin synthase (rxn10338_c0)
   2 Dianteisoheptadecanoylphosphatidylglycerol <-> Glycerol + Anteisoheptadecanoylcardiolipin (B. subtilis)  (cytosol)
   Genes: GKIL_RS11815

30. stearoyl-cardiolipin synthase (rxn10336_c0)
   2 Phosphatidylglycerol dioctadecanoyl <-> Glycerol + Stearoylcardiolipin (B. subtilis)  (cytosol)
   Genes: GKIL_RS11815

31. isoheptadecanoyl-cardiolipin synthase (rxn10337_c0)
   2 Diisoheptadecanoylphosphatidylglycerol <-> Glycerol + Isoheptadecanoylcardiolipin (B. subtilis)  (cytosol)
   Genes: GKIL_RS11815

32. myristoyl-cardiolipin synthase (rxn10335_c0)
   2 Phosphatidylglycerol ditetradecanoyl <-> Glycerol + Myristoylcardiolipin (B. subtilis)  (cytosol)
   Genes: GKIL_RS11815

33. isohexadecanoyl-cardiolipin synthase (rxn10342_c0)
   2 Diisohexadecanoylphosphatidylglycerol <-> Glycerol + Isohexadecanoylcardiolipin (B. subtilis)  (cytosol)
   Genes: GKIL_RS11815

34. isopentadecanoyl-cardiolipin synthase (rxn10340_c0)
   2 Diisopentadecanoylphosphatidylglycerol <-> Glycerol + Isopentadecanoylcardiolipin (B. subtilis)  (cytosol)
   Genes: GKIL_RS11815

35. palmitoyl-cardiolipin synthase (rxn10334_c0)
   2 Phosphatidylglycerol dihexadecanoyl <-> Glycerol + Palmitoylcardiolipin (B. subtilis)  (cytosol)
   Genes: GKIL_RS11815

36. isotetradecanoyl-cardiolipin synthase (rxn10339_c0)
   2 Diisotetradecanoylphosphatidylglycerol <-> Glycerol + Isotetradecanoylcardiolipin (B. subtilis)  (cytosol)
   Genes: GKIL_RS11815

37. anteisopentadecanoyl-cardiolipin synthase (rxn10341_c0)
   2 Dianteisopentadecanoylphosphatidylglycerol <-> Glycerol + Anteisopentadecanoylcardiolipin (B. subtilis)  (cytosol)
   Genes: GKIL_RS11815

38. GramNegativeBiomass auto biomass (bio1_biomass)
   35.5403 H2O + 40.1102 ATP + 0.00309647 NAD + 0.00309647 NADP + 0.00309647 CoA + 0.00309647 FAD + 0.00309647 Pyridoxal phosphate + 0.00309647 S-Adenosyl-L-methionine + 0.219088 L-Glutamate + 0.00309647 Heme + 0.00309647 Mn2+ + 0.50987 Glycine + 0.00309647 Zn2+ + 0.427934 L-Alanine + 0.135407 GTP + 0.285438 L-Lysine + 0.200831 L-Aspartate + 0.00309647 GSH + 0.00309647 Sulfate + 0.246697 L-Arginine + 0.0841036 CTP + 0.219088 L-Glutamine + 0.179456 L-Serine + 0.00309647 TPP + 0.00309647 Cu2+ + 0.127801 L-Methionine + 0.0908319 UTP + 0.00309647 Ca2+ + 0.0472019 L-Tryptophan + 0.154519 L-Phenylalanine + 0.120677 L-Tyrosine + 0.0761465 L-Cysteine + 0.00309647 Tetrahydrofolate + 0.00309647 Cl- + 0.375389 L-Leucine + 0.012655 dATP + 0.00309647 Putrescine + 0.0792636 L-Histidine + 0.184355 L-Proline + 0.200831 L-Asparagine + 0.00309647 Co2+ + 0.352233 L-Valine + 0.211073 L-Threonine + 0.00309647 Calomide + 0.00309647 10-Formyltetrahydrofolate + 0.00309647 K+ + 0.00309647 Riboflavin + 0.0193829 dGTP + 0.00309647 Mg + 0.00309647 Spermidine + 0.241799 L-Isoleucine + 0.00309647 5-Methyltetrahydrofolate + 0.0193829 dCTP + 0.012655 TTP + 0.00309647 Siroheme + 0.0250106 Bactoprenyl diphosphate + 0.00309647 Fe2+ + 0.00309647 fe3 + 0.00309647 ACP + 0.00309647 2-Demethylmenaquinone 8 + 0.0250106 core oligosaccharide lipid A + 0.00309647 Menaquinone 8 + 0.010648 phosphatidylethanolamine dioctadecanoyl + 0.010648 Phosphatidylglycerol dioctadecanoyl + 0.00309647 Ubiquinone-8 + 0.0250106 Peptidoglycan polymer (n subunits) + 0.010648 Diisoheptadecanoylphosphatidylethanolamine + 0.010648 Dianteisoheptadecanoylphosphatidylethanolamine + 0.010648 Diisoheptadecanoylphosphatidylglycerol + 0.010648 Dianteisoheptadecanoylphosphatidylglycerol + 0.010648 Stearoylcardiolipin (B. subtilis) + 0.010648 Isoheptadecanoylcardiolipin (B. subtilis) + 0.010648 Anteisoheptadecanoylcardiolipin (B. subtilis) + Protein biosynthesis + DNA replication + RNA transcription -> 40 ADP + 39.9969 Phosphate + 0.484594 PPi + 40 H+ + 0.00309647 Dimethylbenzimidazole + 0.00309647 Cobinamide + Biomass + 0.00309647 apo-ACP + 0.0250106 Peptidoglycan polymer (n-1 subunits)  (cytosol)

39. Teichoic acid (glucose substituted) export (rxn10195_c0), EC 3.6.3.40
   Prenol-45n teichoic acid-glucose substituted + Peptidoglycan polymer (n-1 subunits) <-> H+ + Undecaprenylphosphate + glycerol teichoic acid (n=45), linked, glucose substituted  (cytosol)
   Genes: GKIL_RS16930

40. Teichoic acid (unsubstituted) export (rxn10194_c0), EC 3.6.3.40
   Prenol-45n teichoic acid + Peptidoglycan polymer (n-1 subunits) <-> H+ + Undecaprenylphosphate + glycerol teichoic acid (n=45), linked, unsubstituted  (cytosol)
   Genes: GKIL_RS16930

41. Teichoic acid (D-alanine substituted) export (rxn10196_c0), EC 3.6.3.40
   Prenol-45n teichoic acid-alanine substituted + Peptidoglycan polymer (n-1 subunits) <-> H+ + Undecaprenylphosphate + glycerol teichoic acid (n=45), linked, D-ala substituted  (cytosol)
   Genes: GKIL_RS16930

42. Peptidoglycan subunit synthesis (rxn10199_c0)
   Undecaprenyl-diphospho-N-acetylmuramoyl--N-acetylglucosamine-L-ala-D-glu-meso-2-6-diaminopimeloyl-D-ala-D-ala + Peptidoglycan polymer (n-1 subunits) <-> Bactoprenyl diphosphate + Peptidoglycan polymer (n subunits)  (cytosol)
   Genes: GKIL_RS15325 and GKIL_RS11015

43. anteisoheptadecanoyl-CDPdiacylglycerol-serine O-phosphatidyltransferase (rxn10227_c0), EC 2.7.8.8
   L-Serine + CDP-1,2-dianteisoheptadecanoylglycerol -> CMP + 2 H+ + Dianteisoheptadecanoylphosphatidylserine  (cytosol)

44. anteisoheptadecanoyl-phosphatidylserine decarboxylase (rxn10233_c0), EC 4.1.1.65
   2 H+ + Dianteisoheptadecanoylphosphatidylserine -> CO2 + Dianteisoheptadecanoylphosphatidylethanolamine  (cytosol)

45. anteisoheptadecanoyl-glycerol-3-phosphate O-acyltransferase (rxn10206_c0), EC 2.3.1.15
   Glycerol-3-phosphate + fa12coa -> CoA + 1-anteisoheptadecanoyl-sn-glycerol 3-phosphate  (cytosol)
   Genes: GKIL_RS05840 and GKIL_RS05890

46. 12-methyl-tetra-decanoyl-ACP:[acyl-carrier-protein] transferase (rxn05451_c0), EC 2.3.1.0
   CoA + 2 H+ + 12-methyl-tetra-decanoyl-ACP <-> fa4coa + ACP  (cytosol)
   Genes: GKIL_RS08885 and GKIL_RS08840 and GKIL_RS08890 and GKIL_RS08895 and GKIL_RS22555 and GKIL_RS03945

47. anteisopentadecanoyl-glycerol-3-phosphate O-acyltransferase (rxn10209_c0), EC 2.3.1.15
   Glycerol-3-phosphate + fa4coa -> CoA + 1-anteisopentadecanoyl-sn-glycerol 3-phosphate  (cytosol)
   Genes: GKIL_RS05840 and GKIL_RS05890

48. anteisopentadecanoyl-1-acylglycerol-3-phosphate O-acyltransferase (rxn10218_c0), EC 2.3.1.51
   fa4coa + 1-anteisopentadecanoyl-sn-glycerol 3-phosphate -> CoA + H+ + 1,2-dianteisopentadecanoyl-sn-glycerol 3-phosphate  (cytosol)
   Genes: GKIL_RS07940

49. anteisopentadecanoyl-phosphatidate cytidylyltransferase (rxn10224_c0), EC 2.7.7.41
   CTP + 1,2-dianteisopentadecanoyl-sn-glycerol 3-phosphate <-> PPi + H+ + CDP-1,2-dianteisopentadecanoylglycerol  (cytosol)
   Genes: GKIL_RS13195

50. anteisopentadecanoyl-CDPdiacylglycerol:sn-glycerol-3-phosphate 3-phosphatidyltransferase (rxn10263_c0), EC 2.7.8.5
   Glycerol-3-phosphate + CDP-1,2-dianteisopentadecanoylglycerol <-> CMP + Dianteisopentadecanoylphosphatidylglycerophosphate  (cytosol)
   Genes: GKIL_RS03310

51. anteisopentadecanoyl-Diacylglycerol kinase (rxn10257_c0), EC 2.7.1.107
   ATP + 1,2-Dianteisopentadecanoyl-sn-glycerol <-> ADP + 1,2-dianteisopentadecanoyl-sn-glycerol 3-phosphate  (cytosol)
   Genes: GKIL_RS06585

52. 12-methyl-tridecanoyl-ACP:[acyl-carrier-protein] transferase (rxn05455_c0), EC 2.3.1.0
   CoA + 2 H+ + 12-methyl-tridecanoyl-ACP <-> fa1coa + ACP  (cytosol)
   Genes: GKIL_RS08885 and GKIL_RS08840 and GKIL_RS08890 and GKIL_RS08895 and GKIL_RS22555 and GKIL_RS03945

53. isotetradecanoyl-1-acylglycerol-3-phosphate O-acyltransferase (rxn10216_c0), EC 2.3.1.51
   fa1coa + 1-isotetradecanoyl-sn-glycerol 3-phosphate -> CoA + H+ + 1,2-diisotetradecanoyl-sn-glycerol 3-phosphate  (cytosol)
   Genes: GKIL_RS07940

54. isotetradecanoyl-phosphatidate cytidylyltransferase (rxn10222_c0), EC 2.7.7.41
   CTP + 1,2-diisotetradecanoyl-sn-glycerol 3-phosphate <-> PPi + H+ + CDP-1,2-diisotetradecanoylglycerol  (cytosol)
   Genes: GKIL_RS13195

55. isotetradecanoyl-CDPdiacylglycerol:sn-glycerol-3-phosphate 3-phosphatidyltransferase (rxn10261_c0), EC 2.7.8.5
   Glycerol-3-phosphate + CDP-1,2-diisotetradecanoylglycerol <-> CMP + Diisotetradecanoylphosphatidylglycerophosphate  (cytosol)
   Genes: GKIL_RS03310

56. isotetradecanoyl-Diacylglycerol kinase (rxn10255_c0), EC 2.7.1.107
   ATP + 1,2-Diisotetradecanoyl-sn-glycerol <-> ADP + 1,2-diisotetradecanoyl-sn-glycerol 3-phosphate  (cytosol)
   Genes: GKIL_RS06585

57. isotetradecanoyl-glycerol-3-phosphate O-acyltransferase (rxn10207_c0), EC 2.3.1.15
   Glycerol-3-phosphate + fa1coa -> CoA + 1-isotetradecanoyl-sn-glycerol 3-phosphate  (cytosol)
   Genes: GKIL_RS05840 and GKIL_RS05890

58. 15-methyl-hexa-decanoyl-ACP:[acyl-carrier-protein] transferase (rxn05454_c0), EC 2.3.1.0
   CoA + 2 H+ + 15-methyl-hexa-decanoyl-ACP <-> fa11coa + ACP  (cytosol)
   Genes: GKIL_RS08840 and GKIL_RS08885 and GKIL_RS08890 and GKIL_RS08895 and GKIL_RS22555 and GKIL_RS03945

59. isoheptadecanoyl-glycerol-3-phosphate O-acyltransferase (rxn10205_c0), EC 2.3.1.15
   Glycerol-3-phosphate + fa11coa -> CoA + 1-isoheptadecanoyl-sn-glycerol 3-phosphate  (cytosol)
   Genes: GKIL_RS05840 and GKIL_RS05890

60. isoheptadecanoyl-1-acylglycerol-3-phosphate O-acyltransferase (rxn10214_c0), EC 2.3.1.51
   fa11coa + 1-isoheptadecanoyl-sn-glycerol 3-phosphate -> CoA + H+ + 1,2-diisoheptadecanoyl-sn-glycerol 3-phosphate  (cytosol)
   Genes: GKIL_RS07940

61. isoheptadecanoyl-Diacylglycerol kinase (rxn10253_c0), EC 2.7.1.107
   ATP + 1,2-Diisoheptadecanoyl-sn-glycerol <-> ADP + 1,2-diisoheptadecanoyl-sn-glycerol 3-phosphate  (cytosol)
   Genes: GKIL_RS06585

62. isoheptadecanoyl-phosphatidate cytidylyltransferase (rxn10220_c0), EC 2.7.7.41
   CTP + 1,2-diisoheptadecanoyl-sn-glycerol 3-phosphate <-> PPi + H+ + CDP-1,2-diisoheptadecanoylglycerol  (cytosol)
   Genes: GKIL_RS13195

63. isoheptadecanoyl-CDPdiacylglycerol:sn-glycerol-3-phosphate 3-phosphatidyltransferase (rxn10259_c0), EC 2.7.8.5
   Glycerol-3-phosphate + CDP-1,2-diisoheptadecanoylglycerol <-> CMP + Diisoheptadecanoylphosphatidylglycerophosphate  (cytosol)
   Genes: GKIL_RS03310

64. isoheptadecanoyl-Phosphatidylglycerophosphate phosphohydrolase (rxn10265_c0), EC 3.1.3.27
   H2O + Diisoheptadecanoylphosphatidylglycerophosphate -> Phosphate + H+ + Diisoheptadecanoylphosphatidylglycerol  (cytosol)

65. isoheptadecanoyl-CDPdiacylglycerol-serine O-phosphatidyltransferase (rxn10226_c0), EC 2.7.8.8
   L-Serine + CDP-1,2-diisoheptadecanoylglycerol -> CMP + 2 H+ + Diisoheptadecanoylphosphatidylserine  (cytosol)

66. isoheptadecanoyl-phosphatidylserine decarboxylase (rxn10232_c0), EC 4.1.1.65
   2 H+ + Diisoheptadecanoylphosphatidylserine -> CO2 + Diisoheptadecanoylphosphatidylethanolamine  (cytosol)

67. 3-methylbutanoyl-CoA:[acyl-carrier-protein] transferase (rxn05383_c0), EC 2.3.1.0
   Isovaleryl-CoA + ACP <-> CoA + H+ + isovaleryl-ACP  (cytosol)
   Genes: GKIL_RS08840 and GKIL_RS08885 and GKIL_RS08890 and GKIL_RS08895 and GKIL_RS22555 and GKIL_RS03945

68. 3-methylbutanoyl-ACP:malonyl-[acyl-carrier-protein] C-acyltransferase (decarboxylating) (rxn05384_c0), EC 2.3.1.0
   Malonyl-acyl-carrierprotein- + isovaleryl-ACP -> CO2 + ACP + 5-methyl-3-oxo-hexanoyl-ACP  (cytosol)
   Genes: GKIL_RS03095 and GKIL_RS00970 and GKIL_RS19455

69. 5-methyl-3-oxo-hexanoyl-ACP:NADP+ oxidoreductase (rxn05385_c0), EC 1.1.1.0
   NADPH + H+ + 5-methyl-3-oxo-hexanoyl-ACP <-> NADP + 5-methyl-3-hydroxy-hexanoyl-ACP  (cytosol)
   Genes: GKIL_RS15455 and GKIL_RS07835 and GKIL_RS05505 and GKIL_RS12245 and GKIL_RS19995 and GKIL_RS20690

70. 5-methyl-3-hydroxy-hexanoyl-ACP hydro-lyase (rxn05386_c0), EC 4.2.1.0
   5-methyl-3-hydroxy-hexanoyl-ACP -> H2O + 5-methyl-trans-hex-2-enoyl-ACP  (cytosol)

71. 5-methyl-trans-hex-2-enoyl-ACP:NAD+ oxidoreductase (A-specific) (rxn05439_c0), EC 1.3.1.0
   NADH + H+ + 5-methyl-trans-hex-2-enoyl-ACP -> NAD + 5-methyl-hexanoyl-ACP  (cytosol)
   Genes: GKIL_RS00530

72. 5-methyl-hexanoyl-ACP:malonyl-[acyl-carrier-protein] C-acyltransferase (decarboxylating) (rxn05388_c0), EC 2.3.1.0
   Malonyl-acyl-carrierprotein- + 5-methyl-hexanoyl-ACP -> CO2 + ACP + 7-methyl-3-oxo-octanoyl-ACP  (cytosol)
   Genes: GKIL_RS03095 and GKIL_RS00970 and GKIL_RS19455

73. 7-methyl-3-oxo-octanoyl-ACP:NADP+ oxidoreductase (rxn05389_c0), EC 1.1.1.0
   NADPH + H+ + 7-methyl-3-oxo-octanoyl-ACP <-> NADP + 7-methyl-3-hydroxy-octanoyl-ACP  (cytosol)
   Genes: GKIL_RS15455 and GKIL_RS07835 and GKIL_RS05505 and GKIL_RS12245 and GKIL_RS19995 and GKIL_RS20690

74. 7-methyl-3-hydroxy-octanoyl-ACP hydro-lyase (rxn05390_c0), EC 4.2.1.0
   7-methyl-3-hydroxy-octanoyl-ACP -> H2O + 7-methyl-trans-oct-2-enoyl-ACP  (cytosol)

75. 7-methyl-trans-oct-2-enoyl-ACP:NAD+ oxidoreductase (A-specific) (rxn05440_c0), EC 1.3.1.0
   NADH + H+ + 7-methyl-trans-oct-2-enoyl-ACP -> NAD + 7-methyl-octanoyl-ACP  (cytosol)
   Genes: GKIL_RS00530

76. 7-methyl-octanoyl-ACP:malonyl-[acyl-carrier-protein] C-acyltransferase (decarboxylating) (rxn05392_c0), EC 2.3.1.0
   Malonyl-acyl-carrierprotein- + 7-methyl-octanoyl-ACP -> CO2 + ACP + 9-methyl-3-oxo-decanoyl-ACP  (cytosol)
   Genes: GKIL_RS03095 and GKIL_RS00970 and GKIL_RS19455

77. 9-methyl-3-oxo-decanoyl-ACP:NADP+ oxidoreductase (rxn05393_c0), EC 1.1.1.0
   NADPH + H+ + 9-methyl-3-oxo-decanoyl-ACP <-> NADP + 9-methyl-3-hydroxy-decanoyl-ACP  (cytosol)
   Genes: GKIL_RS15455 and GKIL_RS07835 and GKIL_RS05505 and GKIL_RS12245 and GKIL_RS19995 and GKIL_RS20690

78. 9-methyl-3-hydroxy-decanoyl-ACP hydro-lyase (rxn05394_c0), EC 4.2.1.0
   9-methyl-3-hydroxy-decanoyl-ACP -> H2O + 9-methyl-trans-dec-2-enoyl-ACP  (cytosol)

79. 9-methyl-trans-dec-2-enoyl-ACP:NAD+ oxidoreductase (A-specific) (rxn05441_c0), EC 1.3.1.0
   NADH + H+ + 9-methyl-trans-dec-2-enoyl-ACP -> NAD + 9-methyl-decanoyl-ACP  (cytosol)
   Genes: GKIL_RS00530

80. 9-methyl-decanoyl-ACP:malonyl-[acyl-carrier-protein] C-acyltransferase (decarboxylating) (rxn05396_c0), EC 2.3.1.0
   Malonyl-acyl-carrierprotein- + 9-methyl-decanoyl-ACP -> CO2 + ACP + 11-methyl-3-oxo-dodecanoyl-ACP  (cytosol)
   Genes: GKIL_RS03095 and GKIL_RS00970 and GKIL_RS19455

81. 11-methyl-3-oxo-dodecanoyl-ACP:NADP+ oxidoreductase (rxn05397_c0), EC 1.1.1.0
   NADPH + H+ + 11-methyl-3-oxo-dodecanoyl-ACP <-> NADP + 11-methyl-3-hydroxy-dodecanoyl-ACP  (cytosol)
   Genes: GKIL_RS15455 and GKIL_RS07835 and GKIL_RS05505 and GKIL_RS12245 and GKIL_RS19995 and GKIL_RS20690

82. 11-methyl-3-hydroxy-dodecanoyl-ACP hydro-lyase (rxn05398_c0), EC 4.2.1.0
   11-methyl-3-hydroxy-dodecanoyl-ACP -> H2O + 11-methyl-trans-dodec-2-enoyl-ACP  (cytosol)

83. 11-methyl-trans-dodec-2-enoyl-ACP:NAD+ oxidoreductase (A-specific) (rxn05442_c0), EC 1.3.1.0
   NADH + H+ + 11-methyl-trans-dodec-2-enoyl-ACP -> NAD + 11-methyl-dodecanoyl-ACP  (cytosol)
   Genes: GKIL_RS00530

84. 11-methyl-dodecanoyl-ACP:malonyl-[acyl-carrier-protein] C-acyltransferase (decarboxylating) (rxn05400_c0), EC 2.3.1.0
   Malonyl-acyl-carrierprotein- + 11-methyl-dodecanoyl-ACP -> CO2 + ACP + 13-methyl-3-oxo-tetra-decanoyl-ACP  (cytosol)
   Genes: GKIL_RS03095 and GKIL_RS00970 and GKIL_RS19455

85. 13-methyl-3-oxo-tetra-decanoyl-ACP:NADP+ oxidoreductase (rxn05401_c0), EC 1.1.1.0
   NADPH + H+ + 13-methyl-3-oxo-tetra-decanoyl-ACP <-> NADP + 13-methyl-3-hydroxy-tetra-decanoyl-ACP  (cytosol)
   Genes: GKIL_RS15455 and GKIL_RS07835 and GKIL_RS05505 and GKIL_RS12245 and GKIL_RS19995 and GKIL_RS20690

86. 13-methyl-3-hydroxy-tetra-decanoyl-ACP hydro-lyase (rxn05402_c0), EC 4.2.1.0
   13-methyl-3-hydroxy-tetra-decanoyl-ACP -> H2O + 13-methyl-trans-tetra-dec-2-enoyl-ACP  (cytosol)

87. 13-methyl-trans-tetra-dec-2-enoyl-ACP:NAD+ oxidoreductase (A-specific) (rxn05443_c0), EC 1.3.1.0
   NADH + H+ + 13-methyl-trans-tetra-dec-2-enoyl-ACP -> NAD + 13-methyl-tetra-decanoyl-ACP  (cytosol)
   Genes: GKIL_RS00530

88. 13-methyl-tetra-decanoyl-ACP:malonyl-[acyl-carrier-protein] C-acyltransferase (decarboxylating) (rxn05404_c0), EC 2.3.1.0
   Malonyl-acyl-carrierprotein- + 13-methyl-tetra-decanoyl-ACP -> CO2 + ACP + 15-methyl-3-oxo-hexa-decanoyl-ACP  (cytosol)
   Genes: GKIL_RS03095 and GKIL_RS00970 and GKIL_RS19455

89. 15-methyl-3-oxo-hexa-decanoyl-ACP:NADP+ oxidoreductase (rxn05405_c0), EC 1.1.1.0
   NADPH + H+ + 15-methyl-3-oxo-hexa-decanoyl-ACP <-> NADP + 15-methyl-3-hydroxy-hexa-decanoyl-ACP  (cytosol)
   Genes: GKIL_RS15455 and GKIL_RS07835 and GKIL_RS05505 and GKIL_RS12245 and GKIL_RS19995 and GKIL_RS20690

90. 15-methyl-3-hydroxy-hexa-decanoyl-ACP hydro-lyase (rxn05406_c0), EC 4.2.1.0
   15-methyl-3-hydroxy-hexa-decanoyl-ACP -> H2O + 15-methyl-trans-hexa-dec-2-enoyl-ACP  (cytosol)

91. 15-methyl-trans-hexa-dec-2-enoyl-ACP:NAD+ oxidoreductase (A-specific) (rxn05444_c0), EC 1.3.1.0
   NADH + H+ + 15-methyl-trans-hexa-dec-2-enoyl-ACP -> NAD + 15-methyl-hexa-decanoyl-ACP  (cytosol)
   Genes: GKIL_RS00530

92. 4-methyl-3-oxo-pentanoyl-ACP:NADP+ oxidoreductase (rxn05410_c0), EC 1.1.1.0
   NADPH + H+ + 4-methyl-3-oxo-pentanoyl-ACP <-> NADP + 4-methyl-3-hydroxy-pentanoyl-ACP  (cytosol)
   Genes: GKIL_RS15455 and GKIL_RS07835 and GKIL_RS05505 and GKIL_RS12245 and GKIL_RS19995 and GKIL_RS20690

93. 4-methyl-3-oxo-hexanoyl-ACP:NADP+ oxidoreductase (rxn05360_c0), EC 1.1.1.0
   NADPH + H+ + 4-methyl-3-oxo-hexanoyl-ACP <-> NADP + 4-methyl-3-hydroxy-hexanoyl-ACP  (cytosol)
   Genes: GKIL_RS15455 and GKIL_RS07835 and GKIL_RS05505 and GKIL_RS12245 and GKIL_RS19995 and GKIL_RS20690

94. 4-methyl-3-hydroxy-hexanoyl-ACP hydro-lyase (rxn05361_c0), EC 4.2.1.0
   4-methyl-3-hydroxy-hexanoyl-ACP -> H2O + 4-methyl-trans-hex-2-enoyl-ACP  (cytosol)

95. 4-methyl-trans-hex-2-enoyl-ACP:NAD+ oxidoreductase (A-specific) (rxn05433_c0), EC 1.3.1.0
   NADH + H+ + 4-methyl-trans-hex-2-enoyl-ACP -> NAD + 4-methyl-hexanoyl-ACP  (cytosol)
   Genes: GKIL_RS00530

96. 4-methyl-hexanoyl-ACP:malonyl-[acyl-carrier-protein] C-acyltransferase (decarboxylating) (rxn05363_c0), EC 2.3.1.0
   Malonyl-acyl-carrierprotein- + 4-methyl-hexanoyl-ACP -> CO2 + ACP + 6-methyl-3-oxo-octanoyl-ACP  (cytosol)
   Genes: GKIL_RS03095 and GKIL_RS00970 and GKIL_RS19455

97. 6-methyl-3-oxo-octanoyl-ACP:NADP+ oxidoreductase (rxn05364_c0), EC 1.1.1.0
   NADPH + H+ + 6-methyl-3-oxo-octanoyl-ACP <-> NADP + 6-methyl-3-hydroxy-octanoyl-ACP  (cytosol)
   Genes: GKIL_RS15455 and GKIL_RS07835 and GKIL_RS05505 and GKIL_RS12245 and GKIL_RS19995 and GKIL_RS20690

98. 6-methyl-3-hydroxy-octanoyl-ACP hydro-lyase (rxn05365_c0), EC 4.2.1.0
   6-methyl-3-hydroxy-octanoyl-ACP -> H2O + 6-methyl-trans-oct-2-enoyl-ACP  (cytosol)

99. 6-methyl-trans-oct-2-enoyl-ACP:NAD+ oxidoreductase (A-specific) (rxn05434_c0), EC 1.3.1.0
   NADH + H+ + 6-methyl-trans-oct-2-enoyl-ACP -> NAD + 6-methyl-octanoyl-ACP  (cytosol)
   Genes: GKIL_RS00530

100. 6-methyl-octanoyl-ACP:malonyl-[acyl-carrier-protein] C-acyltransferase (decarboxylating) (rxn05367_c0), EC 2.3.1.0
   Malonyl-acyl-carrierprotein- + 6-methyl-octanoyl-ACP -> CO2 + ACP + 8-methyl-3-oxo-decanoyl-ACP  (cytosol)
   Genes: GKIL_RS03095 and GKIL_RS00970 and GKIL_RS19455